SRR9220737.asm1 (Gibbons-Lab/2021_microbiome_course_data): Glycolysis / Gluconeogenesis
Organism: an organism or community that the file does not name
26 reactions and 29 genes.
The model file names no subsystems; reactions are grouped by the subsystem or pathway that their identifiers have in BiGG, VMH, KEGG or MetaCyc, so a group may be only a fragment of its pathway.

1. 6-phospho-beta-glucosidase (6PHBG), EC 3.2.1.86
   H2O + Salicin 6-phosphate <-> 2-(Hydroxymethyl)phenol + D-Glucose 6-phosphate  (cytosol)
   Genes: k141_22_110

2. Glucose-6-phosphate phosphatase (G6PP), EC 3.1.3.58, 3.1.3.9
   D-Glucose 6-phosphate + H2O -> D-Glucose + Phosphate  (cytosol)
   Genes: k141_25_28 or k141_33_505

3. Hexokinase (D-glucose:ATP) (HEX1), EC 2.7.1.1, 2.7.1.2
   ATP + D-Glucose -> ADP + D-Glucose 6-phosphate + H+  (cytosol)
   Genes: k141_25_28 or k141_2_25 or k141_30_55 or k141_33_545 or k141_7_23

4. Glucose-6-phosphate isomerase (PGI), EC 5.3.1.9
   D-Glucose 6-phosphate <-> D-Fructose 6-phosphate  (cytosol)
   Genes: k141_22_292

5. Glucose 6 phosphate isomerase (G6PI3), EC 5.3.1.9
   Beta D glucose 6 phosphate <-> D-Fructose 6-phosphate  (cytosol)
   Genes: k141_22_292

6. Glucose-6-phosphateisomerase,glycosome (PGI1c)
   Alpha-D-glucose 6 phosphate <-> D-Fructose 6-phosphate  (cytosol)
   Genes: k141_22_292

7. Alcohol dehydrogenase (ethanol, NADP) (ALCD2y), EC 1.1.1.1, 1.1.1.184, 1.1.1.2, 1.1.1.21, 1.1.1.71
   Ethanol + NADP+ <-> Acetaldehyde + H+ + NADPH  (cytosol)
   Genes: k141_19_5 or k141_33_389 or k141_33_56

8. Enolase (ENO), EC 4.2.1.11
   D-Glycerate 2-phosphate <-> H2O + Phosphoenolpyruvate  (cytosol)
   Genes: k141_33_194

9. Pyruvate kinase (PYK), EC 2.7.1.40
   ADP + H+ + Phosphoenolpyruvate -> ATP + Pyruvate  (cytosol)
   Genes: k141_33_229

10. L-lactate dehydrogenase (LDH_L), EC 1.1.1.27
   L-Lactate + NAD+ <-> H+ + NADH + Pyruvate  (cytosol)
   Genes: k141_22_45 or k141_30_33

11. Pyruvate dehydrogenase (PDH), EC 1.2.1.51, 1.2.4.1, 1.8.1.4, 2.3.1.12
   CoA + NAD+ + Pyruvate -> Acetyl-CoA + CO2 + NADH  (cytosol)
   Genes: k141_25_15

12. Phosphoenolpyruvate synthase (PPS), EC 2.7.9.2
   ATP + H2O + Pyruvate -> AMP + 2 H+ + Phosphoenolpyruvate + Phosphate  (cytosol)
   Genes: k141_22_227

13. Fructose-bisphosphate aldolase (FBA), EC 4.1.2.13
   D-Fructose 1,6-bisphosphate <-> Dihydroxyacetone phosphate + Glyceraldehyde 3-phosphate  (cytosol)
   Genes: k141_22_86

14. Triose-phosphate isomerase (TPI), EC 5.3.1.1
   Dihydroxyacetone phosphate <-> Glyceraldehyde 3-phosphate  (cytosol)
   Genes: k141_33_414 or k141_33_415

15. Glyceraldehyde-3-phosphate dehydrogenase (GAPD), EC 1.2.1.12, 1.2.1.59
   Glyceraldehyde 3-phosphate + NAD+ + Phosphate <-> 3-Phospho-D-glyceroyl phosphate + H+ + NADH  (cytosol)
   Genes: k141_30_70

16. Glyceraldehyde-3-phosphate dehydrogenase (NAD(P)+) (phosphorylating) (GAPDi_nadp), EC 1.2.1.13, 1.2.1.59
   3-Phospho-D-glyceroyl phosphate + H+ + NADPH -> Glyceraldehyde 3-phosphate + NADP+ + Phosphate  (cytosol)
   Genes: k141_30_70

17. Phosphoglycerate kinase (PGK), EC 2.7.2.3
   3-Phospho-D-glycerate + ATP <-> 3-Phospho-D-glyceroyl phosphate + ADP  (cytosol)
   Genes: k141_33_414

18. Fructose-bisphosphatase (FBP), EC 3.1.3.11
   D-Fructose 1,6-bisphosphate + H2O -> D-Fructose 6-phosphate + Phosphate  (cytosol)
   Genes: k141_25_63

19. Glucose-1-phosphatase (G1PP), EC 3.1.3.10
   D-Glucose 1-phosphate + H2O -> D-Glucose + Phosphate  (cytosol)
   Genes: k141_25_63 or k141_33_352 or k141_33_505

20. Glucose-1-phosphatase (G1PPpp), EC 3.1.3.10
   D-Glucose 1-phosphate + H2O -> D-Glucose + Phosphate  (periplasm)
   Genes: k141_7_6

21. Glycine-cleavage complex (GCCc), EC 1.8.1.4
   Dihydrolipolprotein H2S2X + NAD+ -> H+ + Lipoylprotein S2X + NADH  (cytosol)
   Genes: k141_19_49 or k141_25_15

22. Glucose-1-phosphate adenylyltransferase (GLGC), EC 2.7.7.27
   ATP + D-Glucose 1-phosphate + H+ -> ADPglucose + Diphosphate  (cytosol)
   Genes: k141_33_286

23. Glucokinase/hexokinase (glc-A) (GLUKA_1)
   ATP + Alpha D-glucose -> ADP + Alpha-D-glucose 6 phosphate + H+  (cytosol)
   Genes: k141_7_23

24. Phosphoglycerate mutase (PGM), EC 5.4.2.1, 5.4.2.11, 5.4.2.12
   D-Glycerate 2-phosphate <-> 3-Phospho-D-glycerate  (cytosol)
   Genes: k141_22_447

25. 1,4-alpha-glucan branching enzyme (glycogen -> bglycogen) (GLBRAN2), EC 2.4.1.18
   Glycogen C6H10O5 -> Branching glycogen  (cytosol)
   Genes: k141_33_217

26. Glycogen debranching enzyme (bglycogen -> glycogen) (GLDBRAN2), EC 2.4.1.18
   Branching glycogen -> Glycogen C6H10O5  (cytosol)
   Genes: k141_33_251